One subsystem of Path2Models BMID000000141487, a genome-scale metabolic model of Beutenbergia cavernae (strain ATCC BAA-8 / DSM 12333 / NBRC 16432): 19 reactions and 29 genes.
The model assigns no subsystems; reactions are grouped by the KEGG pathway of their KEGG reaction, so a group may be only a fragment of its pathway. Arrows are two-way because the pipeline did not curate directions.

1. Acetyl-CoA:acetyl-CoA C-acetyltransferase, EC 2.3.1.16, 2.3.1.9
   CoA + acetoacetyl-CoA(4-) <=> 2 acetyl-CoA(4-)  (intracellular)
   Genes: Bcav_3585 or Bcav_3845

2. 1-Deoxy-D-xylulose-5-phosphate pyruvate-lyase (carboxylating), EC 2.2.1.7
   H(+) + pyruvate + D-glyceraldehyde 3-phosphate <=> CO(2) + 1-deoxy-D-xylulose 5-phosphate(2-)  (intracellular)
   Genes: Bcav_1958 or MetaCyc_GI1Z_1984_MONOMER

3. 1-Deoxy-D-xylulose-5-phosphate isomeroreductase, EC 1.1.1.267
   H(+) + NADPH + 1-deoxy-D-xylulose 5-phosphate(2-) <=> 2-C-methyl-D-erythritol 4-phosphate(2-) + NADP(+)  (intracellular)
   Genes: Bcav_2500 or MetaCyc_GI1Z_2537_MONOMER

4. CTP: 2-C-Methyl-D-erythritol 4-phosphate cytidylyltransferase, EC 2.7.7.60
   H(+) + diphosphate(3-) + 4-CDP-2-C-methyl-D-erythritol(2-) <=> H(+) + 2-C-methyl-D-erythritol 4-phosphate(2-) + CTP(3-)  (intracellular)
   Genes: Bcav_0774 or MetaCyc_GI1Z_784_MONOMER

5. dimethyallyl diphosphate:NADP+ oxidoreductase, EC 1.17.1.2
   Dimethylallyl diphosphate + H2O + NADP(+) <=> H(+) + NADPH + 1-hydroxy-2-methyl-2-(E)-butenyl 4-diphosphate  (intracellular)
   Genes: Bcav_1102 or MetaCyc_GI1Z_1117_MONOMER

6. (E)-4-hydroxy-3-methylbut-2-en-1-yl-diphosphate:oxidized ferredoxin oxidoreductase (hydrating), EC 1.17.7.1
   H(+) + 2-C-methyl-D-erythritol 2,4-cyclic diphosphate(2-) + 2 reduced ferredoxin <=> 2 oxidized ferredoxin + H2O + 1-hydroxy-2-methyl-2-(E)-butenyl 4-diphosphate  (intracellular)
   Genes: Bcav_2498 or MetaCyc_GI1Z_2535_MONOMER

7. R08210, EC 1.17.1.2
   Dimethylallyl diphosphate + H2O + NAD(+) <=> H(+) + NADH(2-) + 1-hydroxy-2-methyl-2-(E)-butenyl 4-diphosphate  (intracellular)
   Genes: Bcav_1102

8. isopentenyl-diphosphate:NAD(P)+ oxidoreductase, EC 1.17.1.2
   H2O + NADP(+) + Isopentenyl diphosphate <=> H(+) + NADPH + 1-hydroxy-2-methyl-2-(E)-butenyl 4-diphosphate  (intracellular)
   Genes: Bcav_1102 or MetaCyc_GI1Z_1117_MONOMER

9. isopentenyl-diphosphate:NAD+ oxidoreductase, EC 1.17.1.2
   H2O + NAD(+) + Isopentenyl diphosphate <=> H(+) + NADH(2-) + 1-hydroxy-2-methyl-2-(E)-butenyl 4-diphosphate  (intracellular)
   Genes: Bcav_1102

10. geranylgeranyl reductase, EC 1.3.1.83
   H(+) + Geranylgeranyl diphosphate + 3 NADPH <=> 3 NADP(+) + Phytyl diphosphate  (intracellular)
   Genes: MetaCyc_GI1Z_3278_MONOMER

11. ATP:4-(Cytidine 5'-diphospho)-2-C-methyl-D-erythritol 2-phosphotransferase, EC 2.7.1.148
   H(+) + 4-CDP-2-C-methyl-D-erythritol 2-phosphate + ADP <=> 4-CDP-2-C-methyl-D-erythritol(2-) + ATP  (intracellular)
   Genes: Bcav_0976 or MetaCyc_GI1Z_989_MONOMER

12. 2-Phospho-4-(cytidine 5'-diphospho)-2-C-methyl-D-erythritol CMP-lyase (cyclizing), EC 4.6.1.12
   4-CDP-2-C-methyl-D-erythritol 2-phosphate <=> 2-C-methyl-D-erythritol 2,4-cyclic diphosphate(2-) + CMP  (intracellular)
   Genes: Bcav_0775 or MetaCyc_GI1Z_785_MONOMER

13. Isopentenyl-diphosphate delta3-delta2-isomerase, EC 5.3.3.2
   Dimethylallyl diphosphate <=> Isopentenyl diphosphate  (intracellular)
   Genes: Bcav_0969 or MetaCyc_GI1Z_982_MONOMER

14. GPPSYN-RXN, EC 2.5.1.1, 2.5.1.10, 2.5.1.29
   Dimethylallyl diphosphate + Isopentenyl diphosphate <=> Geranyl diphosphate + diphosphate(3-)  (intracellular)
   Genes: Bcav_0970 or Bcav_1911 or MetaCyc_GI1Z_3537_MONOMER

15. Z-farnesyl diphosphate synthase, EC 2.5.1.68
   3 H(+) + Geranyl diphosphate + Isopentenyl diphosphate <=> diphosphate(3-) + (2Z,6E)-Farnesyl diphosphate  (intracellular)
   Genes: Bcav_1084 or Bcav_3752

16. Geranyl-diphosphate:isopentenyl-diphosphate geranyltrans-transferase, EC 2.5.1.1, 2.5.1.10, 2.5.1.29
   Geranyl diphosphate + Isopentenyl diphosphate <=> diphosphate(3-) + Farnesyl diphosphate  (intracellular)
   Genes: Bcav_0970 or Bcav_1911 or MetaCyc_GI1Z_3537_MONOMER

17. (2E,6E)-farnesyl-diphosphate:isopentenyl-diphosphate cistransferase (adding 8 isopentenyl units), EC 2.5.1.31
   Farnesyl diphosphate + 8 Isopentenyl diphosphate <=> 8 diphosphate(3-) + Undecaprenyl diphosphate  (intracellular)
   Genes: Bcav_1767 or MetaCyc_GI1Z_3804_MONOMER or MetaCyc_GI1Z_1099_MONOMER or MetaCyc_GI1Z_1790_MONOMER

18. trans,trans-Farnesyl-diphosphate:isopentenyl-diphosphate farnesyltranstransferase, EC 2.5.1.29
   Farnesyl diphosphate + Isopentenyl diphosphate <=> diphosphate(3-) + Geranylgeranyl diphosphate  (intracellular)
   Genes: Bcav_0970 or Bcav_1911

19. (2E,6E)-farnesyl-diphosphate:isopentenyl-diphosphate farnesyltranstransferase (adding 4 isopentenyl units), EC 2.5.1.30
   Farnesyl diphosphate + 4 Isopentenyl diphosphate <=> 4 diphosphate(3-) + all-trans-Heptaprenyl diphosphate  (intracellular)
   Genes: Bcav_3215

Genes: Bcav_3585, Bcav_3845, Bcav_1958, MetaCyc_GI1Z_1984_MONOMER, Bcav_2500, MetaCyc_GI1Z_2537_MONOMER, Bcav_0774, MetaCyc_GI1Z_784_MONOMER, Bcav_0976, MetaCyc_GI1Z_989_MONOMER, Bcav_0775, MetaCyc_GI1Z_785_MONOMER, Bcav_2498, MetaCyc_GI1Z_2535_MONOMER, Bcav_1102, MetaCyc_GI1Z_1117_MONOMER, Bcav_0969, MetaCyc_GI1Z_982_MONOMER, Bcav_0970, Bcav_1911, MetaCyc_GI1Z_3537_MONOMER, Bcav_1084, Bcav_3752, Bcav_1767, MetaCyc_GI1Z_3804_MONOMER, MetaCyc_GI1Z_1099_MONOMER, MetaCyc_GI1Z_1790_MONOMER, Bcav_3215, MetaCyc_GI1Z_3278_MONOMER

Subsystem: Terpenoid backbone biosynthesis